Tyrosine, Tryptophan, and Phenylalanine Metabolism in an organism or community that the file does not name
Subsystem of SRR9220773.asm1 (Gibbons-Lab/2021_microbiome_course_data), a genome-scale metabolic model of an organism or community that the file does not name. It holds 20 reactions and 24 genes.
The model file names no subsystems; reactions are grouped by the subsystem or pathway that their identifiers have in BiGG, VMH, KEGG or MetaCyc, so a group may be only a fragment of its pathway.

reaction | equation | compartment | EC | gene rule | PMID
DDPA: 3-deoxy-D-arabino-heptulosonate 7-phosphate synthetase | D-Erythrose 4-phosphate + H2O + Phosphoenolpyruvate => 2-Dehydro-3-deoxy-D-arabino-heptonate 7-phosphate + Phosphate | cytosol | 2.5.1.54 | k141_20_802 or k141_20_803 | -
DHQS: 3-dehydroquinate synthase | 2-Dehydro-3-deoxy-D-arabino-heptonate 7-phosphate => 3-Dehydroquinate + Phosphate | cytosol | 4.2.3.4 | k141_20_320 | -
DHQTi: 3-dehydroquinate dehydratase, irreversible | 3-Dehydroquinate => 3-Dehydroshikimate + H2O | cytosol | 4.2.1.10 | k141_15_13 or k141_20_319 or k141_20_320 | -
SHK3Dr: Shikimate dehydrogenase | 3-Dehydroshikimate + H+ + Nicotinamide adenine dinucleotide phosphate - reduced <=> Nicotinamide adenine dinucleotide phosphate + Shikimate | cytosol | 1.1.1.25, 1.1.1.282 | k141_20_187 or k141_20_320 | -
SHKK: Shikimate kinase | ATP + Shikimate => ADP + H+ + Shikimate 5-phosphate | cytosol | 2.7.1.71 | k141_20_320 | -
PSCVT: 3-phosphoshikimate 1-carboxyvinyltransferase | Phosphoenolpyruvate + Shikimate 5-phosphate <=> 5-O-(1-Carboxyvinyl)-3-phosphoshikimate + Phosphate | cytosol | 2.5.1.19 | k141_20_320 or k141_20_344 or k141_22_44 | -
CHORS: Chorismate synthase | 5-O-(1-Carboxyvinyl)-3-phosphoshikimate => Chorismate + Phosphate | cytosol | 4.2.3.5 | k141_20_321 | -
ANS: Anthranilate synthase | Chorismate + L-Glutamine => Anthranilate + L-Glutamate + H+ + Pyruvate | cytosol | 4.1.3.27 | k141_20_1055 or k141_20_131 or (k141_20_1055 and k141_20_131) or (k141_20_131 and k141_22_4) | -
ANPRT: Anthranilate phosphoribosyltransferase | Anthranilate + 5-Phospho-alpha-D-ribose 1-diphosphate => Diphosphate + N-(5-Phospho-D-ribosyl)anthranilate | cytosol | 2.4.2.18 | k141_20_1055 or k141_20_131 or k141_22_4 | -
PRAIi: Phosphoribosylanthranilate isomerase (irreversible) | N-(5-Phospho-D-ribosyl)anthranilate => 1-(2-Carboxyphenylamino)-1-deoxy-D-ribulose 5-phosphate | cytosol | 5.3.1.24 | k141_20_546 or k141_22_110 | -
IGPS: Indole-3-glycerol-phosphate synthase | 1-(2-Carboxyphenylamino)-1-deoxy-D-ribulose 5-phosphate + H+ => C'-(3-Indolyl)-glycerol 3-phosphate + CO2 + H2O | cytosol | 4.1.1.48 | k141_20_1055 or k141_20_132 | -
TRPS1: Tryptophan synthase (indoleglycerol phosphate) | C'-(3-Indolyl)-glycerol 3-phosphate + L-Serine => Glyceraldehyde 3-phosphate + H2O + L-Tryptophan | cytosol | 4.2.1.20 | k141_20_132 or k141_20_133 or (k141_20_132 and k141_20_133) | -
TRPS3: Tryptophan synthase (indoleglycerol phosphate) | C'-(3-Indolyl)-glycerol 3-phosphate => Glyceraldehyde 3-phosphate + Indole | cytosol | 4.1.2.8, 4.2.1.20 | k141_20_132 or k141_20_133 or (k141_20_132 and k141_20_133) | -
TRPS2: Tryptophan synthase (indole) | Indole + L-Serine => H2O + L-Tryptophan | cytosol | 4.2.1.122, 4.2.1.20 | k141_20_132 or (k141_20_132 and k141_20_133) | -
PHETA1: Phenylalanine transaminase | 2-Oxoglutarate + L-Phenylalanine <=> L-Glutamate + Phenylpyruvate | cytosol | 2.6.1.1, 2.6.1.5, 2.6.1.57, 2.6.1.9 | k141_11_56 or k141_20_180 or k141_20_563 or k141_20_830 or k141_20_877 or k141_22_114 | -
TYRTA: Tyrosine transaminase | 2-Oxoglutarate + L-Tyrosine <=> 3-(4-Hydroxyphenyl)pyruvate + L-Glutamate | cytosol | 2.6.1.1, 2.6.1.5, 2.6.1.57, 2.6.1.9 | k141_11_56 or k141_20_180 or k141_20_563 or k141_20_830 or k141_20_877 or k141_22_114 | -
TYRTAi: Tyrosine transaminase  irreversible | 3-(4-Hydroxyphenyl)pyruvate + L-Glutamate => 2-Oxoglutarate + L-Tyrosine | cytosol | 2.6.1.1, 2.6.1.5, 2.6.1.57, 2.6.1.9 | k141_20_830 | -
CHORM: Chorismate mutase | Chorismate => Prephenate | cytosol | 5.4.99.5 | k141_15_27 | -
PPND: Prephenate dehydrogenase | Nicotinamide adenine dinucleotide + Prephenate => 3-(4-Hydroxyphenyl)pyruvate + CO2 + Nicotinamide adenine dinucleotide - reduced | cytosol | 1.3.1.12 | k141_15_27 or k141_22_44 | -
PPNDH: Prephenate dehydratase | H+ + Prephenate => CO2 + H2O + Phenylpyruvate | cytosol | 4.2.1.51, 4.2.1.91 | k141_22_45 | -